A KEGG organism pathway
Organism: Chryseobacterium sp. IHB B 17019 (Prokaryotes > Bacteria > Bacteroidota > Chryseobacterium)
Genes are placed on KEGG's reference pathway by orthology. The organism may not use every step.

## Genes
- ATE47_06440: glucosylceramidase [K01201; EC 3.2.1.45]
- ATE47_06455: glycosyl hydrolase [K01201; EC 3.2.1.45]
- ATE47_09610: aminopeptidase [K01372; EC 3.4.22.40]
- ATE47_00085: histidine ammonia-lyase [K01745; EC 4.3.1.3]
- ATE47_18450: histidine ammonia-lyase [K01745; EC 4.3.1.3]

The pathway described above: Cornified envelope formation - Chryseobacterium sp. IHB B 17019
KEGG pathway cih04382
Class: Organismal Systems > Development and regeneration
